One subsystem of filtered-Reactions.tbl (DriesClose/Validation-PaRMMoSaHN), a genome-scale metabolic model of an organism or community that the file does not name: 18 reactions and 6 genes.

reaction | equation | compartment | EC | gene rule | PMID
ATP:acetate phosphotransferase | ATP + Acetate <=> ADP + Acetylphosphate | cytosol | 2.7.2.1 | EGBHEG_19490 | -
Ethanol:NAD+ oxidoreductase | NAD + Ethanol <=> H+ + NADH + Acetaldehyde | cytosol | 1.1.1.1 | EGBHEG_22150 or EGBHEG_23635 | -
Glycerol:NAD+ oxidoreductase | NAD + Glycerol <=> H+ + NADH + D-Glyceraldehyde | cytosol | 1.1.1.1 | EGBHEG_13255 or EGBHEG_22150 or EGBHEG_23635 | -
Retinol:NAD+ oxidoreductase | NAD + Retinol <=> H+ + NADH + Retinal | cytosol | 1.1.1.1 | EGBHEG_22150 or EGBHEG_23635 | -
Propane-1,3-diol:NAD+ 1-oxidoreductase | H+ + NADH + Propanal <=> NAD + Optal | cytosol | 1.1.1.1 | EGBHEG_00960 or EGBHEG_12345 or EGBHEG_22150 or EGBHEG_23635 | -
Phenylethylalcohol:NAD+ oxidoreductase | NAD + 2-phenylethanol <=> H+ + NADH + alpha-Tolualdehyde | cytosol | 1.1.1.1 | EGBHEG_22150 or EGBHEG_23635 | -
4-Hydroxyphenylethanol:NAD+ oxidoreductase | NAD + Tyrosol <=> H+ + NADH + 4-Hydroxyphenylacetaldehyde | cytosol | 1.1.1.1 | EGBHEG_22150 or EGBHEG_23635 | -
rxn03282 | NAD + 5beta-Cholestane-3alpha,7alpha,26-triol <=> H+ + NADH + 3alpha,7alpha-Dihydroxy-5beta-cholestan-26-al | cytosol | 1.1.1.1 | EGBHEG_22150 or EGBHEG_23635 | -
3,4-Dihydroxyphenylethyleneglycol:NAD+ oxidoreductase | NAD + 3,4-Dihydroxyphenylethyleneglycol <=> H+ + NADH + 3,4-Dihydroxymandelaldehyde | cytosol | 1.1.1.1 | EGBHEG_22150 or EGBHEG_23635 | -
3-Methylbutanol:NAD(P) oxidoreductase | NAD + Isoamyl alcohol <=> H+ + NADH + 3-Methylbutanal | cytosol | 1.1.1.1 | EGBHEG_22150 or EGBHEG_23635 | -
1-hydroxymethylnaphthalene:NAD+ oxidoreductase | NAD + 1-Naphthalenemethanol <=> H+ + NADH + 1-Naphthaldehyde | cytosol | 1.1.1.1 | EGBHEG_22150 or EGBHEG_23635 | -
(2-naphthyl)methanol:NAD+ oxidoreductase | NAD + (2-Naphthyl)methanol <=> H+ + NADH + 2-Naphthaldehyde | cytosol | 1.1.1.1 | EGBHEG_22150 or EGBHEG_23635 | -
Trichloroethanol:NAD+ oxidoreductase | H+ + NADH + Chloral hydrate => H2O + NAD + Trichloroethanol | cytosol | 1.1.1.1 | EGBHEG_22150 or EGBHEG_23635 | -
alcophosphamide:NAD+ oxidoreductase | H+ + NADH + Aldophosphamide <=> NAD + Alcophosphamide | cytosol | 1.1.1.1 | EGBHEG_22150 or EGBHEG_23635 | -
2-phenyl-1,3-propanediol monocarbamate:NAD+ oxidoreductase | NAD + 2-Phenyl-1,3-propanediol monocarbamate <=> H+ + NADH + 3-Carbamoyl-2-phenylpropionaldehyde | cytosol | 1.1.1.1 | EGBHEG_22150 or EGBHEG_23635 | -
4-hydroxy-5-phenyltetrahydro-1,3-oxazin-2-one:NAD+ oxidoreductase | NAD + 4-Hydroxy-5-phenyltetrahydro-1,3-oxazin-2-one <=> H+ + NADH + 5-Phenyl-1,3-oxazinane-2,4-dione | cytosol | 1.1.1.1 | EGBHEG_22150 or EGBHEG_23635 | -
trans-3-Chloro-2-propene-1-ol:NAD+ oxidoreductase | NAD + trans-3-Chloro-2-propene-1-ol <=> H+ + NADH + 3-Chloroallyl aldehyde | cytosol | 1.1.1.1 | EGBHEG_22150 or EGBHEG_23635 | -
cis-3-Chloro-2-propene-1-ol:NAD+ oxidoreductase | NAD + cis-3-Chloro-2-propene-1-ol <=> H+ + NADH + cis-3-Chloroallyl aldehyde | cytosol | 1.1.1.1 | EGBHEG_22150 or EGBHEG_23635 | -

Genes: EGBHEG_19490, EGBHEG_22150, EGBHEG_23635, EGBHEG_13255, EGBHEG_00960, EGBHEG_12345

Subsystem: acetylene degradation